SGB_006 (petemeng/metagenomics-best-practices): 3,8-divinyl-chlorophyllide a biosynthesis II (anaerobic)
Organism: an organism or community that the file does not name
3 reactions and 2 genes.

1. Uroporphyrinogen-III carboxy-lyase, EC 4.1.1.37
   4 H+ + UroporphyrinogenIII => 4 CO2 + CoproporphyrinogenIII  (cytosol)
   Genes: SGB_006__k141_34136_1
   KEGG R03197; MetaNetX MNXR105140

2. coproporphyrinogen-III:S-adenosyl-L-methionine oxidoreductase(decarboxylating), EC 1.3.98.3
   2 S-Adenosyl-L-methionine + CoproporphyrinogenIII => 2 CO2 + 2 L-Methionine + ProtoporphyrinogenIX + 2 5'-Deoxyadenosine  (cytosol)
   Genes: SGB_006__k141_11239_11
   KEGG R06895; MetaNetX MNXR96881

3. Uroporphyrinogen I carboxy-lyase, EC 4.1.1.37
   4 H+ + UroporphyrinogenI => 4 CO2 + CoproporphyrinogenI  (cytosol)
   Genes: SGB_006__k141_34136_1
   KEGG R04972; MetaNetX MNXR105141

Genes: SGB_006__k141_34136_1, SGB_006__k141_11239_11